lipid IVA biosynthesis (H. pylori) in an organism or community that the file does not name
Subsystem of bin_006 (David-Lee86/min-com-choc), a genome-scale metabolic model of an organism or community that the file does not name. It holds 6 reactions and 7 genes.

1. RXN-22246
   (3R)-3-hydroxyhexadecanoyl-[acp] + UDP-N-acetyl-α-D-glucosamine → UDP-3-O-[(3R)-3-hydroxyhexanoyl]-N-acetyl-α-D-glucosamine + a soluble [acyl-carrier protein]  (cytosol)
   Genes: bin_006_contig64_403233_404021_+

2. RXN-22247
   UDP-3-O-[(3R)-3-hydroxyhexanoyl]-N-acetyl-α-D-glucosamine + H2O → UDP-3-O-[(3R)-3-hydroxy-hexadecanoyl]-α-D-glucosamine + acetate  (cytosol)
   Genes: bin_006_contig64_330279_331196_+

3. RXNI-27
   a (3R)-3-hydroxyoctadecanoyl-[acp] + UDP-3-O-[(3R)-3-hydroxy-hexadecanoyl]-α-D-glucosamine → UDP-2-N-[(3R)-3-hydroxyoctadecanoyl]-3-O-[(3R)-3-hydroxyhexadecanoyl]-α-D-glucosamine + a soluble [acyl-carrier protein] + H+  (cytosol)
   Genes: bin_006_contig64_401584_402609_+

4. RXN2DNV-1
   UDP-2-N-[(3R)-3-hydroxyoctadecanoyl]-3-O-[(3R)-3-hydroxyhexadecanoyl]-α-D-glucosamine + H2O → lipid X (H. pylori) + UMP + 2 H+  (cytosol)
   Genes: bin_006_contig33_115703_116749_-

5. RXN2DNV-2
   lipid X (H. pylori) + UDP-2-N-[(3R)-3-hydroxyoctadecanoyl]-3-O-[(3R)-3-hydroxyhexadecanoyl]-α-D-glucosamine → lipid A disaccharide (H. pylori) + UDP + H+  (cytosol)
   Genes: bin_006_contig64_404025_405170_+

6. RXN2DNV-3
   lipid A disaccharide (H. pylori) + ATP → lipid IVA (H. pylori) + ADP + H+  (cytosol)
   Genes: (bin_006_contig33_329192_329602_+) or (bin_006_contig33_329614_329844_+)

Genes: bin_006_contig33_329192_329602_+, bin_006_contig33_329614_329844_+, bin_006_contig33_115703_116749_-, bin_006_contig64_401584_402609_+, bin_006_contig64_404025_405170_+, bin_006_contig64_403233_404021_+, bin_006_contig64_330279_331196_+